Model Exported from COBRA Toolbox (hongzhonglu/yeast_GEM_multi_omics_analysis): Inositol phosphate metabolism
Organism: Saccharomyces cerevisiae S288C
41 reactions and 11 genes.

1. 4PP-IP5 depyrophosphorylation to IP6
   4-diphospho-1D-myo-inositol pentakisphosphate + H2O -> H+ + myo-inositol hexakisphosphate + phosphate  (cytoplasm)
   Genes: VIP1 [YLR410W] or DDP1 [YOR163W]
   Note: model.S(601,56) curated (PR #222) | rxnDirection curated (PR #227)

2. 5-diphosphoinositol-1,2,3,4,6-pentakisphosphate diphosphohydrolase
   5-diphospho-1D-myo-inositol pentakisphosphate + H2O -> H+ + myo-inositol hexakisphosphate + phosphate  (cytoplasm)
   Genes: DDP1 [YOR163W]
   Note: model.S(601,65) curated (PR #222)

3. 6PP-IP5 depyrophosphorylation to IP6
   6-diphospho-1D-myo-inositol pentakisphosphate + H2O -> H+ + myo-inositol hexakisphosphate + phosphate  (cytoplasm)
   Genes: VIP1 [YLR410W] or DDP1 [YOR163W]
   Note: model.S(601,75) curated (PR #222) | rxnDirection curated (PR #227)

4. diphosphoinositol-1,3,4,6-tetrakisphosphate diphosphohydrolase
   5,6-bis(diphospho)-1D-myo-inositol tetrakisphosphate + 3 H2O -> 3 H+ + myo-inositol 1,3,4,5,6-pentakisphosphate + 3 phosphate  (cytoplasm)
   Genes: DDP1 [YOR163W]
   Note: model.S(601,314) curated (PR #222)

5. myo-inositol-1-phosphate synthase
   D-glucose 6-phosphate -> 1D-myo-inositol 1-phosphate  (cytoplasm)
   Genes: INO1 [YJL153C]

6. myo-inositol 1-phosphatase
   1D-myo-inositol 1-phosphate + H2O -> myo-inositol + phosphate  (cytoplasm)
   Genes: INM2 [YDR287W] or INM1 [YHR046C]

7. PI synthase (1-16:0, 2-16:1), ER membrane
   CDP-diacylglycerol (1-16:0, 2-16:1) + myo-inositol -> 2 H+ + CMP + 1-phosphatidyl-1D-myo-inositol (1-16:0, 2-16:1)  (cytoplasm)
   Genes: PIS1 [YPR113W]
   Note: model.S(1281,1146) curated (PR #222)

8. PI synthase (1-16:1, 2-16:1), ER membrane
   CDP-diacylglycerol (1-16:1, 2-16:1) + myo-inositol -> 2 H+ + CMP + 1-phosphatidyl-1D-myo-inositol (1-16:1, 2-16:1)  (cytoplasm)
   Genes: PIS1 [YPR113W]
   Note: model.S(1281,1147) curated (PR #222)

9. PI synthase (1-18:0, 2-16:1), ER membrane
   CDP-diacylglycerol (1-18:0, 2-16:1) + myo-inositol -> 2 H+ + CMP + 1-phosphatidyl-1D-myo-inositol (1-18:0, 2-16:1)  (cytoplasm)
   Genes: PIS1 [YPR113W]
   Note: model.S(1281,1148) curated (PR #222)

10. PI synthase (1-18:1, 2-16:1), ER membrane
   CDP-diacylglycerol (1-18:1, 2-16:1) + myo-inositol -> 2 H+ + CMP + 1-phosphatidyl-1D-myo-inositol (1-18:1, 2-16:1)  (cytoplasm)
   Genes: PIS1 [YPR113W]
   Note: model.S(1281,1149) curated (PR #222)

11. PI synthase (1-16:0, 2-18:1), ER membrane
   CDP-diacylglycerol (1-16:0, 2-18:1) + myo-inositol -> 2 H+ + CMP + 1-phosphatidyl-1D-myo-inositol (1-16:0, 2-18:1)  (cytoplasm)
   Genes: PIS1 [YPR113W]
   Note: model.S(1281,1150) curated (PR #222)

12. PI synthase (1-16:1, 2-18:1), ER membrane
   CDP-diacylglycerol (1-16:1, 2-18:1) + myo-inositol -> 2 H+ + CMP + 1-phosphatidyl-1D-myo-inositol (1-16:1, 2-18:1)  (cytoplasm)
   Genes: PIS1 [YPR113W]
   Note: model.S(1281,1151) curated (PR #222)

13. PI synthase (1-18:0, 2-18:1), ER membrane
   CDP-diacylglycerol (1-18:0, 2-18:1) + myo-inositol -> 2 H+ + CMP + 1-phosphatidyl-1D-myo-inositol (1-18:0, 2-18:1)  (cytoplasm)
   Genes: PIS1 [YPR113W]
   Note: model.S(1281,1152) curated (PR #222)

14. PI synthase (1-18:1, 2-18:1), ER membrane
   CDP-diacylglycerol (1-18:1, 2-18:1) + myo-inositol -> 2 H+ + CMP + 1-phosphatidyl-1D-myo-inositol (1-18:1, 2-18:1)  (cytoplasm)
   Genes: PIS1 [YPR113W]
   Note: model.S(1281,1153) curated (PR #222)

15. phosphatidylinositol 4-kinase (1-16:0, 2-16:1), cell envelope
   H+ + ATP + 1-phosphatidyl-1D-myo-inositol (1-16:0, 2-16:1) -> ADP + 1-phosphatidyl-1D-myo-inositol 4-phosphate (1-16:0, 2-16:1)  (cytoplasm)
   Genes: LSB6 [YJL100W] or STT4 [YLR305C]
   Note: model.S(600,1504) curated (PR #222)

16. phosphatidylinositol 4-kinase (1-16:1, 2-16:1), cell envelope
   H+ + ATP + 1-phosphatidyl-1D-myo-inositol (1-16:1, 2-16:1) -> ADP + 1-phosphatidyl-1D-myo-inositol 4-phosphate (1-16:1, 2-16:1)  (cytoplasm)
   Genes: LSB6 [YJL100W] or STT4 [YLR305C]
   Note: model.S(600,1505) curated (PR #222)

17. phosphatidylinositol 4-kinase (1-18:0, 2-16:1), cell envelope
   H+ + ATP + 1-phosphatidyl-1D-myo-inositol (1-18:0, 2-16:1) -> ADP + 1-phosphatidyl-1D-myo-inositol 4-phosphate (1-18:0, 2-16:1)  (cytoplasm)
   Genes: LSB6 [YJL100W] or STT4 [YLR305C]
   Note: model.S(600,1506) curated (PR #222)

18. phosphatidylinositol 4-kinase (1-18:1, 2-16:1), cell envelope
   H+ + ATP + 1-phosphatidyl-1D-myo-inositol (1-18:1, 2-16:1) -> ADP + 1-phosphatidyl-1D-myo-inositol 4-phosphate (1-18:1, 2-16:1)  (cytoplasm)
   Genes: LSB6 [YJL100W] or STT4 [YLR305C]
   Note: model.S(600,1507) curated (PR #222)

19. phosphatidylinositol 4-kinase (1-16:0, 2-18:1), cell envelope
   H+ + ATP + 1-phosphatidyl-1D-myo-inositol (1-16:0, 2-18:1) -> ADP + 1-phosphatidyl-1D-myo-inositol 4-phosphate (1-16:0, 2-18:1)  (cytoplasm)
   Genes: LSB6 [YJL100W] or STT4 [YLR305C]
   Note: model.S(600,1508) curated (PR #222)

20. phosphatidylinositol 4-kinase (1-16:1, 2-18:1), cell envelope
   H+ + ATP + 1-phosphatidyl-1D-myo-inositol (1-16:1, 2-18:1) -> ADP + 1-phosphatidyl-1D-myo-inositol 4-phosphate (1-16:1, 2-18:1)  (cytoplasm)
   Genes: LSB6 [YJL100W] or STT4 [YLR305C]
   Note: model.S(600,1509) curated (PR #222)

21. phosphatidylinositol 4-kinase (1-18:0, 2-18:1), cell envelope
   H+ + ATP + 1-phosphatidyl-1D-myo-inositol (1-18:0, 2-18:1) -> ADP + 1-phosphatidyl-1D-myo-inositol 4-phosphate (1-18:0, 2-18:1)  (cytoplasm)
   Genes: LSB6 [YJL100W] or STT4 [YLR305C]
   Note: model.S(600,1510) curated (PR #222)

22. phosphatidylinositol 4-kinase (1-18:1, 2-18:1), cell envelope
   H+ + ATP + 1-phosphatidyl-1D-myo-inositol (1-18:1, 2-18:1) -> ADP + 1-phosphatidyl-1D-myo-inositol 4-phosphate (1-18:1, 2-18:1)  (cytoplasm)
   Genes: LSB6 [YJL100W] or STT4 [YLR305C]
   Note: model.S(600,1511) curated (PR #222)

23. PI 4-P 5-kinase (1-16:1, 2-16:1), nucleus
   ATP + H+ + 1-phosphatidyl-1D-myo-inositol 4-phosphate (1-16:1, 2-16:1) -> ADP + 1-phosphatidyl-1D-myo-inositol 4,5-bisphosphate (1-16:1, 2-16:1)  (cytoplasm)
   Genes: MSS4 [YDR208W]
   Note: model.S(607,1545) curated (PR #222)

24. PI 4,5-P2 phospholipase C (1-16:1, 2-16:1), nucleus
   H2O + 1-phosphatidyl-1D-myo-inositol 4,5-bisphosphate (1-16:1, 2-16:1) -> 1D-myo-inositol 1,4,5-trisphosphate + 6 H+ + diglyceride (1-16:1, 2-16:1)  (cytoplasm)
   Genes: PLC1 [YPL268W]
   Note: model.S(607,1765) curated (PR #222)

25. PI 4-P 5-kinase (1-18:0, 2-16:1), nucleus
   ATP + H+ + 1-phosphatidyl-1D-myo-inositol 4-phosphate (1-18:0, 2-16:1) -> ADP + 1-phosphatidyl-1D-myo-inositol 4,5-bisphosphate (1-18:0, 2-16:1)  (cytoplasm)
   Genes: MSS4 [YDR208W]
   Note: model.S(607,1546) curated (PR #222)

26. PI 4,5-P2 phospholipase C (1-18:0, 2-16:1), nucleus
   H2O + 1-phosphatidyl-1D-myo-inositol 4,5-bisphosphate (1-18:0, 2-16:1) -> 1D-myo-inositol 1,4,5-trisphosphate + 6 H+ + diglyceride (1-18:0, 2-16:1)  (cytoplasm)
   Genes: PLC1 [YPL268W]
   Note: model.S(607,1766) curated (PR #222)

27. PI 4,5-P2 phospholipase C (1-16:0, 2-16:1), cytoplasm
   H2O + 1-phosphatidyl-1D-myo-inositol 4,5-bisphosphate (1-16:0, 2-16:1) -> 6 H+ + diglyceride (1-16:0, 2-16:1) + 1D-myo-inositol 1,4,5-trisphosphate  (cytoplasm)
   Genes: PLC1 [YPL268W]
   Note: model.S(601,1756) curated (PR #222)

28. PI 4,5-P2 phospholipase C (1-16:1, 2-16:1), cytoplasm
   H2O + 1-phosphatidyl-1D-myo-inositol 4,5-bisphosphate (1-16:1, 2-16:1) -> 6 H+ + 1D-myo-inositol 1,4,5-trisphosphate + diglyceride (1-16:1, 2-16:1)  (cytoplasm)
   Genes: PLC1 [YPL268W]
   Note: model.S(601,1757) curated (PR #222)

29. PI 4,5-P2 phospholipase C (1-18:0, 2-16:1), cytoplasm
   H2O + 1-phosphatidyl-1D-myo-inositol 4,5-bisphosphate (1-18:0, 2-16:1) -> 6 H+ + 1D-myo-inositol 1,4,5-trisphosphate + diglyceride (1-18:0, 2-16:1)  (cytoplasm)
   Genes: PLC1 [YPL268W]
   Note: model.S(601,1758) curated (PR #222)

30. PI 4,5-P2 phospholipase C (1-18:1, 2-16:1), cytoplasm
   H2O + 1-phosphatidyl-1D-myo-inositol 4,5-bisphosphate (1-18:1, 2-16:1) -> 6 H+ + 1D-myo-inositol 1,4,5-trisphosphate + diglyceride (1-18:1, 2-16:1)  (cytoplasm)
   Genes: PLC1 [YPL268W]
   Note: model.S(601,1759) curated (PR #222)

31. PI 4,5-P2 phospholipase C (1-16:0, 2-18:1), cytoplasm
   H2O + 1-phosphatidyl-1D-myo-inositol 4,5-bisphosphate (1-16:0, 2-18:1) -> 6 H+ + 1D-myo-inositol 1,4,5-trisphosphate + diglyceride (1-16:0, 2-18:1)  (cytoplasm)
   Genes: PLC1 [YPL268W]
   Note: model.S(601,1760) curated (PR #222)

32. PI 4,5-P2 phospholipase C (1-16:1, 2-18:1), cytoplasm
   H2O + 1-phosphatidyl-1D-myo-inositol 4,5-bisphosphate (1-16:1, 2-18:1) -> 6 H+ + 1D-myo-inositol 1,4,5-trisphosphate + diglyceride (1-16:1, 2-18:1)  (cytoplasm)
   Genes: PLC1 [YPL268W]
   Note: model.S(601,1761) curated (PR #222)

33. PI 4,5-P2 phospholipase C (1-18:0, 2-18:1), cytoplasm
   H2O + 1-phosphatidyl-1D-myo-inositol 4,5-bisphosphate (1-18:0, 2-18:1) -> 6 H+ + 1D-myo-inositol 1,4,5-trisphosphate + diglyceride (1-18:0, 2-18:1)  (cytoplasm)
   Genes: PLC1 [YPL268W]
   Note: model.S(601,1762) curated (PR #222)

34. PI 4,5-P2 phospholipase C (1-18:1, 2-18:1), cytoplasm
   H2O + 1-phosphatidyl-1D-myo-inositol 4,5-bisphosphate (1-18:1, 2-18:1) -> 6 H+ + 1D-myo-inositol 1,4,5-trisphosphate + diglyceride (1-18:1, 2-18:1)  (cytoplasm)
   Genes: PLC1 [YPL268W]
   Note: model.S(601,1763) curated (PR #222)

35. PI 4,5-P2 phospholipase C (1-16:0, 2-16:1), nucleus
   H2O + 1-phosphatidyl-1D-myo-inositol 4,5-bisphosphate (1-16:0, 2-16:1) -> 1D-myo-inositol 1,4,5-trisphosphate + 6 H+ + diglyceride (1-16:0, 2-16:1)  (cytoplasm)
   Genes: PLC1 [YPL268W]
   Note: model.S(607,1764) curated (PR #222)

36. PI 4,5-P2 phospholipase C (1-18:1, 2-16:1), nucleus
   H2O + 1-phosphatidyl-1D-myo-inositol 4,5-bisphosphate (1-18:1, 2-16:1) -> 1D-myo-inositol 1,4,5-trisphosphate + 6 H+ + diglyceride (1-18:1, 2-16:1)  (cytoplasm)
   Genes: PLC1 [YPL268W]
   Note: model.S(607,1767) curated (PR #222)

37. PI 4,5-P2 phospholipase C (1-16:0, 2-18:1), nucleus
   H2O + 1-phosphatidyl-1D-myo-inositol 4,5-bisphosphate (1-16:0, 2-18:1) -> 1D-myo-inositol 1,4,5-trisphosphate + 6 H+ + diglyceride (1-16:0, 2-18:1)  (cytoplasm)
   Genes: PLC1 [YPL268W]
   Note: model.S(607,1768) curated (PR #222)

38. PI 4,5-P2 phospholipase C (1-16:1, 2-18:1), nucleus
   H2O + 1-phosphatidyl-1D-myo-inositol 4,5-bisphosphate (1-16:1, 2-18:1) -> 1D-myo-inositol 1,4,5-trisphosphate + 6 H+ + diglyceride (1-16:1, 2-18:1)  (cytoplasm)
   Genes: PLC1 [YPL268W]
   Note: model.S(607,1769) curated (PR #222)

39. PI 4,5-P2 phospholipase C (1-18:0, 2-18:1), nucleus
   H2O + 1-phosphatidyl-1D-myo-inositol 4,5-bisphosphate (1-18:0, 2-18:1) -> 1D-myo-inositol 1,4,5-trisphosphate + 6 H+ + diglyceride (1-18:0, 2-18:1)  (cytoplasm)
   Genes: PLC1 [YPL268W]
   Note: model.S(607,1770) curated (PR #222)

40. PI 4,5-P2 phospholipase C (1-18:1, 2-18:1), nucleus
   H2O + 1-phosphatidyl-1D-myo-inositol 4,5-bisphosphate (1-18:1, 2-18:1) -> 1D-myo-inositol 1,4,5-trisphosphate + 6 H+ + diglyceride (1-18:1, 2-18:1)  (cytoplasm)
   Genes: PLC1 [YPL268W]
   Note: model.S(607,1771) curated (PR #222)

41. PI 3-P phosphatase (1-18:1, 2-18:1), ER membrane
   H2O + 1-phosphatidyl-1D-myo-inositol 3-phosphate (1-18:1, 2-18:1) -> 2 H+ + phosphate + 1-phosphatidyl-1D-myo-inositol (1-18:1, 2-18:1)  (cytoplasm)
   Genes: SAC1 [YKL212W]
   Note: model.S(1281,1809) curated (PR #222)

Genes: VIP1, DDP1, INM2, INM1, INO1, PIS1, LSB6, STT4, MSS4, PLC1, SAC1